Pathway: Ethylbenzene degradation - Paraburkholderia phytofirmans OLGA172
KEGG pathway buz00642
Organism: Paraburkholderia phytofirmans OLGA172 (Prokaryotes > Bacteria > Betaproteobacteria > Paraburkholderia)
Genes are placed on KEGG's reference pathway by orthology. The organism may not use every step.
Class: Metabolism > Xenobiotics biodegradation and metabolism

## Reactions
- Ethylbenzene => Styrene. Ethylbenzene <=> Styrene + 2 H+ (R05424, EC 1.14.12.12). Catalysed by naphthalene 1,2-dioxygenase ferredoxin component: AYM40_33145; naphthalene 1,2-dioxygenase ferredoxin reductase component: AYM40_33160.
- Ethylbenzene => (S)-1-Phenylethanol. Ethylbenzene + Oxygen + NADH + H+ <=> (S)-1-Phenylethanol + NAD+ + H2O (R05425, EC 1.14.12.12). Catalysed by naphthalene 1,2-dioxygenase ferredoxin component: AYM40_33145; naphthalene 1,2-dioxygenase ferredoxin reductase component: AYM40_33160.
- Acetophenone => 2-Hydroxyacetophenone. 2 Acetophenone + Oxygen <=> 2 2-Hydroxyacetophenone (R05427, EC 1.14.12.12). Catalysed by naphthalene 1,2-dioxygenase ferredoxin component: AYM40_33145; naphthalene 1,2-dioxygenase ferredoxin reductase component: AYM40_33160.
- Benzoylacetyl-CoA => Acetyl-CoA + Benzoyl-CoA. Benzoylacetyl-CoA + CoA <=> Benzoyl-CoA + Acetyl-CoA (R05506, EC 2.3.1.16). Catalysed by acetyl-CoA acyltransferase: AYM40_02035, AYM40_08615.
- (S)-1-Phenylethanol => Acetophenone. (S)-1-Phenylethanol + Oxygen + NADH + H+ <=> Acetophenone + NAD+ + 2 H2O (R05426, EC 1.14.12.12). Catalysed by naphthalene 1,2-dioxygenase ferredoxin component: AYM40_33145; naphthalene 1,2-dioxygenase ferredoxin reductase component: AYM40_33160.
- Ethylbenzene => cis-1,2-Dihydro-3-ethylcatechol. Ethylbenzene + Oxygen + NADH + H+ <=> cis-1,2-Dihydro-3-ethylcatechol + NAD+ (R05440, EC 1.14.12.-). Catalysed by ethylbenzene dioxygenase subunit alpha: AYM40_26520; ethylbenzene dioxygenase subunit beta: AYM40_26525; ethylbenzene dioxygenase ferredoxin component: AYM40_26515.
